# Benzoate degradation - Mycobacterium sp. EPa45
KEGG pathway mye00362
Organism: Mycobacterium sp. EPa45 (Prokaryotes > Bacteria > Actinomycetota > Mycobacterium)
Derived from the reference map by orthology, which does not show that the pathway is active here.
Class: Metabolism > Xenobiotics biodegradation and metabolism

Reactions:
  2-Hydroxycyclohexane-1-carbonyl-CoA => 2-Oxocyclohexane-1-carbonyl-CoA. 2-Hydroxycyclohexane-1-carbonyl-CoA + NAD+ <=> 2-Oxocyclohexane-1-carbonyl-CoA + NADH + H+ (R05582, EC 1.1.1.-). Catalysed by 2-hydroxycyclohexanecarboxyl-CoA dehydrogenase: AB431_11160, AB431_16485, AB431_20895, AB431_20940, AB431_21660, AB431_24485.
  2-Oxo-2,3-dihydrofuran-5-acetate => 3-Oxoadipate. 2-Oxo-2,3-dihydrofuran-5-acetate + H2O <=> 3-Oxoadipate (R02991, EC 3.1.1.24). Catalysed by 3-oxoadipate enol-lactonase / 4-carboxymuconolactone decarboxylase: AB431_15725.
  Cyclohexane-1-carboxylate => trans-4-Hydroxycyclohexanecarboxylate. Cyclohexane-1-carboxylate + 2 Reduced ferredoxin + Oxygen + 2 H+ <=> trans-4-Hydroxycyclohexanecarboxylate + 2 Oxidized ferredoxin + H2O (R13327, EC 1.14.15.40). Catalysed by 3-phenylpropionate/trans-cinnamate dioxygenase ferredoxin reductase component: AB431_15765.
  2-Hydroxy-2,4-pentadienoate => 4-Hydroxy-2-oxopentanoate. 2-Hydroxy-2,4-pentadienoate + H2O <=> 4-Hydroxy-2-oxopentanoate (R02601, EC 4.2.1.80). Catalysed by 2-keto-4-pentenoate hydratase: AB431_26365.
  4-Hydroxy-2-oxopentanoate => Acetaldehyde + Pyruvate. Acetaldehyde + Pyruvate <=> 4-Hydroxy-2-oxopentanoate (R00750, EC 4.1.3.39). Catalysed by 4-hydroxy 2-oxovalerate aldolase: AB431_26355.
  Acetaldehyde <=> Acetyl-CoA. Acetaldehyde + CoA + NAD+ <=> Acetyl-CoA + NADH + H+ (R00228, EC 1.2.1.10). Catalysed by acetaldehyde dehydrogenase: AB431_26360.
  2-Hydroxymuconate <=> gamma-Oxalocrotonate (R03966, EC 5.3.2.6). Catalysed by 4-oxalocrotonate tautomerase: AB431_19345.
  3-Oxoadipate => 3-Oxoadipyl-CoA. Succinyl-CoA + 3-Oxoadipate <=> Succinate + 3-Oxoadipyl-CoA (R02990, EC 2.8.3.6). Catalysed by 3-oxoadipate CoA-transferase, alpha subunit: AB431_15720; 3-oxoadipate CoA-transferase, beta subunit: AB431_15715.
  3-Oxoadipyl-CoA => Succinyl-CoA + Acetyl-CoA. Succinyl-CoA + Acetyl-CoA <=> CoA + 3-Oxoadipyl-CoA (R00829, EC 2.3.1.16). Catalysed by acetyl-CoA acyltransferase: AB431_06155, AB431_06610, AB431_12910, AB431_15915, AB431_21775, AB431_21840, AB431_25055, AB431_26420, AB431_26485.
  3,4-Dihydroxybenzoate => 3-Carboxy-cis,cis-muconate. 3,4-Dihydroxybenzoate + Oxygen <=> 3-Carboxy-cis,cis-muconate (R01631, EC 1.13.11.3). Catalysed by protocatechuate 3,4-dioxygenase, alpha subunit: AB431_15585, AB431_15735; protocatechuate 3,4-dioxygenase, beta subunit: AB431_15740.
  3-Carboxy-cis,cis-muconate => 2-Carboxy-2,5-dihydro-5-oxofuran-2-acetate. 2-Carboxy-2,5-dihydro-5-oxofuran-2-acetate <=> 3-Carboxy-cis,cis-muconate (R03307, EC 5.5.1.2). Catalysed by 3-carboxy-cis,cis-muconate cycloisomerase: AB431_15730.
  2-Carboxy-2,5-dihydro-5-oxofuran-2-acetate <=> 2-Oxo-2,3-dihydrofuran-5-acetate. 2-Carboxy-2,5-dihydro-5-oxofuran-2-acetate <=> 2-Oxo-2,3-dihydrofuran-5-acetate + CO2 (R03470, EC 4.1.1.44). Catalysed by 4-carboxymuconolactone decarboxylase: AB431_08850, AB431_12575, AB431_21795, AB431_25945, AB431_26935; 3-oxoadipate enol-lactonase / 4-carboxymuconolactone decarboxylase: AB431_15725.
  3-Hydroxypimeloyl-CoA => 3-Oxopimeloyl-CoA. 3-Hydroxypimeloyl-CoA + NAD+ <=> 3-Oxopimeloyl-CoA + NADH + H+ (R05305, EC 1.1.1.35). Catalysed by 3-hydroxyacyl-CoA dehydrogenase / enoyl-CoA hydratase / 3-hydroxybutyryl-CoA epimerase: AB431_24730.
  3-Oxopimeloyl-CoA => Glutaryl-CoA. 3-Oxopimeloyl-CoA + CoA <=> Glutaryl-CoA + Acetyl-CoA (R05586, EC 2.3.1.16). Catalysed by acetyl-CoA acyltransferase: AB431_06155, AB431_06610, AB431_12910, AB431_15915, AB431_21775, AB431_21840, AB431_25055, AB431_26420, AB431_26485.
  Glutaryl-CoA => Crotonoyl-CoA. Glutaryl-CoA + Electron-transferring flavoprotein <=> Crotonoyl-CoA + Reduced electron-transferring flavoprotein + CO2 (R02488, EC 1.3.8.6). Catalysed by glutaryl-CoA dehydrogenase: AB431_02250.
  Crotonoyl-CoA => (S)-3-Hydroxybutanoyl-CoA. (S)-3-Hydroxybutanoyl-CoA <=> Crotonoyl-CoA + H2O (R03026, EC 4.2.1.17). Catalysed by enoyl-CoA hydratase: AB431_06215, AB431_10095, AB431_13560, AB431_21035; 3-hydroxyacyl-CoA dehydrogenase / enoyl-CoA hydratase / 3-hydroxybutyryl-CoA epimerase: AB431_24730.
  (S)-3-Hydroxybutanoyl-CoA => Acetoacetyl-CoA. (S)-3-Hydroxybutanoyl-CoA + NADP+ <=> Acetoacetyl-CoA + NADPH + H+ (R01976, EC 1.1.1.157). Catalysed by 3-hydroxybutyryl-CoA dehydrogenase: AB431_03665.
  Acetoacetyl-CoA => Acetyl-CoA. 2 Acetyl-CoA <=> CoA + Acetoacetyl-CoA (R00238, EC 2.3.1.16, 2.3.1.9). Catalysed by acetyl-CoA C-acetyltransferase: AB431_01990, AB431_06235, AB431_07365, AB431_16825, AB431_21555, AB431_21640, AB431_21840, AB431_22120, AB431_24075, AB431_24305, AB431_24735, AB431_24975, AB431_25055, AB431_25115, AB431_26290, AB431_26420, AB431_26485; acetyl-CoA acyltransferase: AB431_06155, AB431_06610, AB431_12910, AB431_15915, AB431_21775, AB431_21840, AB431_25055, AB431_26420, AB431_26485.

Compounds on the reference map, across all species:
Pyruvate; Acetyl-CoA; Oxaloacetate; Acetaldehyde; Catechol; Succinyl-CoA; Phenol; 4-Hydroxybenzoate; Benzoate; 2,3-Dihydroxybenzoate; 3,4-Dihydroxybenzoate; Acetoacetyl-CoA; Benzoyl-CoA; Glutaryl-CoA; Hydroquinone; 3-Hydroxybenzoate; 2-Hydroxy-2,4-pentadienoate; 2,5-Dihydroxybenzoate; 2-Hydroxymuconate semialdehyde; 3-Oxoadipate; Crotonoyl-CoA; Pimeloyl-CoA; (S)-3-Hydroxybutanoyl-CoA; 3-Carboxy-cis,cis-muconate; 2-Carboxy-2,5-dihydro-5-oxofuran-2-acetate; Benzene; Resorcinol; 2-Maleylacetate; 3-Oxoadipyl-CoA; Glutaconyl-1-CoA; cis,cis-Muconate; 2-Hydroxymuconate; 4-Methoxybenzoate; Benzene-1,2,4-triol; 4-Hydroxybenzoyl-CoA; gamma-Oxalocrotonate; 2-Oxo-2,3-dihydrofuran-5-acetate; 4-Hydroxy-2-oxopentanoate; 2-Pyrone-4,6-dicarboxylate; 3-Hydroxy-cis,cis-muconate; 4-Oxocyclohexanecarboxylate; cis-1,2-Dihydrobenzene-1,2-diol; 4-Carboxy-4-hydroxy-2-oxoadipate; (1E,3E)-4-Hydroxybuta-1,3-diene-1,2,4-tricarboxylate; trans-4-Hydroxycyclohexanecarboxylate; (1E)-4-Oxobut-1-ene-1,2,4-tricarboxylate; 3-Carboxy-2-hydroxymuconate semialdehyde; 4-Carboxy-2-hydroxymuconate semialdehyde; 3-Carboxy-2,5-dihydro-5-oxofuran-2-acetate; 2-Hydroxy-2-hydropyrone-4,6-dicarboxylate; Parapyruvate; 4-Methylene-2-oxoglutarate; (1R,6S)-1,6-Dihydroxycyclohexa-2,4-diene-1-carboxylate; Cyclohexa-1,5-diene-1-carbonyl-CoA; 2-Aminobenzenesulfonate; 3-Sulfocatechol; 3-Hydroxypimeloyl-CoA; 3-Oxopimeloyl-CoA; 6-Carboxyhex-2-enoyl-CoA; 6-Hydroxycyclohex-1-ene-1-carbonyl-CoA; Cyclohexa-2,5-diene-1-carbonyl-CoA; Cyclohexa-1,4-diene-1-carbonyl-CoA; Cyclohex-1-ene-1-carbonyl-CoA; 2-Hydroxycyclohexane-1-carbonyl-CoA; 2-Oxocyclohexane-1-carbonyl-CoA; 6-Oxocyclohex-1-ene-1-carbonyl-CoA; Cyclohexane-1-carboxylate; Cyclohexane-1-carbonyl-CoA; 5-Carboxy-2-pentenoyl-CoA; (S)-5-Oxo-2,5-dihydrofuran-2-acetate; 3,4-Didehydroadipyl-CoA; 3,4-Didehydroadipyl-CoA semialdehyde; 2,3-Epoxy-2,3-dihydrobenzoyl-CoA; 2,6-Dihydroxybenzoate; cis-4-Hydroxycyclohexane-1-carboxylate; 4-Oxocyclohex-2-ene-1-carboxylate; 4-Oxocyclohex-2,5-dienecarboxylate

Related pathways:
  Glycolysis / Gluconeogenesis; Citrate cycle (TCA cycle); Tyrosine metabolism; Phenylalanine metabolism; Chlorocyclohexane and chlorobenzene degradation; Aminobenzoate degradation; Folate biosynthesis
